Transport, Peroxisomal in Rhodotorula toruloides NP11
Subsystem of Rhodosporidium toruloides-GEM_v1.3.0 (ranaabarghout/kinGEMs), a genome-scale metabolic model of Rhodotorula toruloides NP11. It holds 1 reaction.
The model file names no subsystems; reactions are grouped by the subsystem or pathway that their identifiers have in BiGG, VMH, KEGG or MetaCyc, so a group may be only a fragment of its pathway.

Boundary reactions, extracellular, leaves the system: (R)-mevalonate.